Metabolic pathways - Clupea harengus (Atlantic herring) (part 10 of 14)
KEGG pathway char01100
Organism: Clupea harengus (Atlantic herring) (Eukaryotes > Animals > Fishes > other Teleostei)
Derived from the reference map by orthology, which does not show that the pathway is active here.

Further reactions:
- (Gal)1 (GlcNAc)3 (LFuc)1 (Man)3 (Asn)1 <=> (Gal)1 (GlcNAc)2 (LFuc)1 (Man)3 (Asn)1. G13057 + H2O <=> N-Acetyl-D-glucosamine + G13058 (R09323, EC 3.2.1.52). Catalysed by hexosaminidase: zgc:113333 (105891825), hexd (105908590).
- Indole-3-acetaldehyde <=> Indole-3-acetate. Indole-3-acetaldehyde + NAD+ + H2O <=> Indole-3-acetate + NADH + H+ (R02678, EC 1.2.1.3). Catalysed by aldehyde dehydrogenase (NAD+): aldh16a1, aldh3a2b, 105897198, 105897199, 122130857; aldehyde dehydrogenase family 9 member A1: aldh9a1b, aldh9a1a.1, 105900888; aldehyde dehydrogenase family 7 member A1: aldh7a1.
- L-Tryptophan <=> Indolepyruvate. L-Tryptophan + H2O + Oxygen <=> Indolepyruvate + Ammonia + Hydrogen peroxide (R00677, EC 1.4.3.2). Catalysed by L-amino-acid oxidase: il4i1, 105899129.
- 3,4-Dihydroxyphenylacetaldehyde <=> 3,4-Dihydroxyphenylacetate. 3,4-Dihydroxyphenylacetaldehyde + NAD+ + H2O <=> 3,4-Dihydroxyphenylacetate + NADH + H+ (R03300, EC 1.2.1.5). Catalysed by aldehyde dehydrogenase (NAD(P)+): aldh3b1, aldh3b4.
- 3,4-Dihydroxyphenylacetaldehyde <=> 3,4-Dihydroxyphenylacetate. 3,4-Dihydroxyphenylacetaldehyde + NADP+ + H2O <=> 3,4-Dihydroxyphenylacetate + NADPH + H+ (R03302, EC 1.2.1.5). Catalysed by aldehyde dehydrogenase (NAD(P)+): aldh3b1, aldh3b4.
- L-Formylkynurenine <=> Formylanthranilate. L-Formylkynurenine + H2O <=> Formylanthranilate + L-Alanine (R03936, EC 3.7.1.3). Catalysed by kynureninase: kynu.
- Formylanthranilate <=> Anthranilate. Formylanthranilate + H2O <=> Formate + Anthranilate (R00988, EC 3.5.1.9). Catalysed by arylformamidase: afmid.
- Anthranilate <=> L-Kynurenine. L-Kynurenine + H2O <=> Anthranilate + L-Alanine (R00987, EC 3.7.1.3). Catalysed by kynureninase: kynu.
- L-Kynurenine <=> 4-(2-Aminophenyl)-2,4-dioxobutanoate. L-Kynurenine + 2-Oxoglutarate <=> 4-(2-Aminophenyl)-2,4-dioxobutanoate + L-Glutamate (R01956, EC 2.6.1.7). Catalysed by kynurenine---oxoglutarate transaminase / cysteine-S-conjugate beta-lyase / glutamine---phenylpyruvate transaminase: 105910864, kyat1; kynurenine/2-aminoadipate aminotransferase: aadat.
- 3-Hydroxyanthranilate <=> Cinnavalininate. 2 3-Hydroxyanthranilate + 4 Oxygen <=> Cinnavalininate + 2 Superoxide + 2 Hydrogen peroxide + 2 H+ (R02670, EC 1.11.1.6). Catalysed by catalase: cat.
- Nicotinate D-ribonucleotide <=> Nicotinate. Nicotinate D-ribonucleotide + Diphosphate + ADP + Orthophosphate <=> Nicotinate + 5-Phospho-alpha-D-ribose 1-diphosphate + ATP + H2O + H+ (R01724, EC 6.3.4.21). Catalysed by nicotinate phosphoribosyltransferase: naprt (105910289).
- 1-Methylnicotinamide <=> N1-Methyl-4-pyridone-5-carboxamide. 1-Methylnicotinamide + Oxygen + H2O <=> N1-Methyl-4-pyridone-5-carboxamide + Hydrogen peroxide + H+ (R04085, EC 1.2.3.1). Catalysed by aldehyde oxidase: aox5, aox6.
- 1-Methylnicotinamide <=> N1-Methyl-2-pyridone-5-carboxamide. 1-Methylnicotinamide + Oxygen + H2O <=> N1-Methyl-2-pyridone-5-carboxamide + Hydrogen peroxide + H+ (R08408, EC 1.2.3.1). Catalysed by aldehyde oxidase: aox5, aox6.
- Nicotinate D-ribonucleotide <=> Deamino-NAD+. Deamino-NAD+ + H2O <=> AMP + Nicotinate D-ribonucleotide (R03004, EC 3.6.1.22, 3.6.1.9). Catalysed by ectonucleotide pyrophosphatase/phosphodiesterase family member 1/3: enpp1, 105909028; NAD+ diphosphatase: nudt12 (105890471), nudt13 (105909083).
- Nicotinate D-ribonucleotide <=> Nicotinate D-ribonucleoside. Nicotinate D-ribonucleotide + H2O <=> Nicotinate D-ribonucleoside + Orthophosphate (R03346, EC 3.1.3.5). Catalysed by 5'-nucleotidase: nt5c2l1, nt5c2b, nt5c1aa, 105894157, 105895584, 105895607, nt5m, 105899417, 105900438, nt5c1ab, nt5c2a; 5'-nucleotidase: nt5e.
- Nicotinate D-ribonucleoside <=> Nicotinate. Nicotinate D-ribonucleoside + Orthophosphate <=> Nicotinate + alpha-D-Ribose 1-phosphate + H+ (R02295, EC 2.4.2.1). Catalysed by purine-nucleoside phosphorylase: pnp4b, 105903825, pnp6, pnp4a, 116224656.
- Nicotinate D-ribonucleotide <=> Nicotinate D-ribonucleoside. Nicotinate D-ribonucleotide + ADP <=> Nicotinate D-ribonucleoside + ATP (R03347, EC 2.7.1.173). Catalysed by nicotinamide/nicotinate riboside kinase: mibp (105900942), nmrk2 (105907080), mibp2 (122130277), nmrk1 (122132260).
- NAD+ <=> Nicotinamide. NAD+ + H2O <=> Nicotinamide + ADP-ribose (R00102, EC 3.2.2.6). Catalysed by ADP-ribosyl cyclase 1: 105894086, 105900065, 105902689; NAD(+) hydrolase SARM1: sarm1 (105898205).
- NAD+ <=> NADP+. ATP + NAD+ <=> ADP + NADP+ (R00104, EC 2.7.1.23). Catalysed by NAD+ kinase: nadkb (105889521), nadk2 (105893355).
- NAD+ <=> Nicotinamide. NAD+ + Histone N6-acetyl-L-lysine + H2O <=> Nicotinamide + Histone-L-lysine + O-Acetyl-ADP-ribose + H+ (R10633, EC 2.3.1.286). Catalysed by NAD-dependent protein deacetylase sirtuin 1: sirt1 (105906114); NAD-dependent protein deacetylase sirtuin 2: sirt2 (122129064), 122130545; NAD-dependent protein deacetylase sirtuin 3: sirt3 (105892937), si:dkey-103i16.6 (105911299); NAD-dependent protein deacetylase/lipoamidase sirtuin 4: sirt4 (105889209); NAD-dependent protein deacetylase sirtuin 5: 105899433, sirt5 (105910741); NAD-dependent protein deacetylase sirtuin 6: sirt6 (105896319), 116219482; NAD-dependent protein deacetylase sirtuin 7: sirt7 (105901581).
- NAD+ <=> Nicotinamide. NAD+ + Protein N6-acetyl-L-lysine + H2O <=> Nicotinamide + Protein lysine + O-Acetyl-ADP-ribose + H+ (R10634, EC 2.3.1.286). Catalysed by NAD-dependent protein deacetylase sirtuin 1: sirt1; NAD-dependent protein deacetylase sirtuin 2: sirt2, 122130545; NAD-dependent protein deacetylase sirtuin 3: sirt3, si:dkey-103i16.6; NAD-dependent protein deacetylase/lipoamidase sirtuin 4: sirt4; NAD-dependent protein deacetylase sirtuin 5: 105899433, sirt5; NAD-dependent protein deacetylase sirtuin 6: sirt6, 116219482; NAD-dependent protein deacetylase sirtuin 7: sirt7.
- NAD+ <=> NADP+. NADPH + NAD+ + H+ <=> NADP+ + NADH + H+ (R13176, EC 7.1.1.1). Catalysed by proton-translocating NAD(P)+ transhydrogenase: nnt (105909333), nnt2 (122130281).
- dGDP <=> dGTP. dGTP + Pyruvate <=> dGDP + Phosphoenolpyruvate (R01858, EC 2.7.1.40). Catalysed by pyruvate kinase: 105892486, 105892487, pkma, pklr.
- dGDP <=> dGMP. ATP + dGMP <=> ADP + dGDP (R02090, EC 2.7.4.8). Catalysed by guanylate kinase: guk1a.
- dCDP <=> dCMP. ATP + dCMP <=> ADP + dCDP (R01665, EC 2.7.4.14). Catalysed by UMP-CMP kinase: cmpk1; UMP-CMP kinase 2, mitochondrial: cmpk2.
- dCDP <=> dCMP. dCDP + H2O <=> dCMP + Orthophosphate (R01667, EC 3.6.1.12). Catalysed by dCTP diphosphatase: dctpp1.
- Links Enzyme N6-(lipoyl)lysine + 4-Methyl-2-oxopentanoate and [Dihydrolipoyllysine-residue (2-methylpropanoyl)transferase] S-(3-methylbutanoyl)dihydrolipoyllysine. 4-Methyl-2-oxopentanoate + Enzyme N6-(lipoyl)lysine <=> [Dihydrolipoyllysine-residue (2-methylpropanoyl)transferase] S-(3-methylbutanoyl)dihydrolipoyllysine + CO2 (R01702, EC 1.2.4.4). Catalysed by 2-oxoisovalerate dehydrogenase E1 component subunit alpha: bckdha; 2-oxoisovalerate dehydrogenase E1 component subunit beta: bckdhb.
- L-Arginine <=> N(omega)-Hydroxyarginine. L-Arginine + Oxygen + NADPH + H+ <=> N(omega)-Hydroxyarginine + NADP+ + H2O (R00558, EC 1.14.13.39). Catalysed by nitric-oxide synthase, brain: nos1 (105901066).
- N(omega)-Hydroxyarginine <=> Nitric oxide. NADPH + 2 N(omega)-Hydroxyarginine + 2 Oxygen + H+ <=> NADP+ + 2 Nitric oxide + 2 L-Citrulline + 2 H2O (R00111, EC 1.14.13.39). Catalysed by nitric-oxide synthase, brain: nos1.
- 4-Guanidinobutanoate <=> 4-Aminobutanoate. L-Arginine + 4-Aminobutanoate <=> L-Ornithine + 4-Guanidinobutanoate (R01989, EC 2.1.4.1). Catalysed by glycine amidinotransferase: gatm.
- 4-Aminobutanoate <=> Homocarnosine. ATP + L-Histidine + 4-Aminobutanoate <=> ADP + Orthophosphate + Homocarnosine (R01991, EC 6.3.2.11). Catalysed by carnosine synthase: 105912822, 116224073.
- 4-Aminobutanoate <=> Homocarnosine. Homocarnosine + H2O <=> 4-Aminobutanoate + L-Histidine (R01992, EC 3.4.13.18). Catalysed by cytosolic nonspecific dipeptidase: cndp2.
- 4-Guanidinobutanoate <=> 4-Aminobutanoate. 4-Guanidinobutanoate + H2O <=> 4-Aminobutanoate + Urea (R01990, EC 3.5.3.7). Catalysed by taurocyamine/4-guanidinobutanoate/3-guanidinopropanoate hydrolase: 105912720.
- D-Arginine <=> 5-Guanidino-2-oxopentanoate. D-Arginine + H2O + Oxygen <=> 5-Guanidino-2-oxopentanoate + Ammonia + Hydrogen peroxide (R02923, EC 1.4.3.3). Catalysed by D-amino-acid oxidase: 105896865.
- L-Citrulline <=> L-Arginine. 2 L-Arginine + 4 Oxygen + 3 NADPH + 3 H+ <=> 2 Nitric oxide + 2 L-Citrulline + 3 NADP+ + 4 H2O (R00557, EC 1.14.13.39). Catalysed by nitric-oxide synthase, brain: nos1.
- Pyridoxal phosphate <=> Pyridoxamine phosphate. Pyridoxamine phosphate + H2O + Oxygen <=> Pyridoxal phosphate + Ammonia + Hydrogen peroxide (R00277, EC 1.4.3.5). Catalysed by pyridoxamine 5'-phosphate oxidase: pnpo.
- Pyridoxamine phosphate <=> Pyridoxamine. ATP + Pyridoxamine <=> ADP + Pyridoxamine phosphate (R02493, EC 2.7.1.35). Catalysed by pyridoxine kinase: 105896052, pdxkb.
- Pyridoxamine phosphate <=> Pyridoxamine. Pyridoxamine + Orthophosphate <=> Pyridoxamine phosphate + H2O (R02494, EC 3.1.3.74). Catalysed by pyridoxal phosphatase: pdxp; pyridoxal phosphate phosphatase PHOSPHO2: phospho2.
- D-Gluconic acid <=> D-Glucono-1,5-lactone. D-Glucono-1,5-lactone + H2O <=> D-Gluconic acid (R01519, EC 3.1.1.17). Catalysed by gluconolactonase: 105911683, 105911684, 105911799.
- Tryptamine <=> Indole-3-acetaldehyde. Tryptamine + H2O + Oxygen <=> Indole-3-acetaldehyde + Ammonia + Hydrogen peroxide (R02173, EC 1.4.3.22, 1.4.3.4). Catalysed by monoamine oxidase: si:ch211-127i16.2, maoa; diamine oxidase: aoc1 (105890196).
- Pregnenolone <=> 3beta-Hydroxypregn-5-en-20-one sulfate. Pregnenolone + Sulfate <=> 3beta-Hydroxypregn-5-en-20-one sulfate + H2O (R08942, EC 3.1.6.2). Catalysed by steryl-sulfatase: sts.
- Pregnenolone <=> 3beta-Hydroxypregn-5-en-20-one sulfate. Pregnenolone + 3'-Phosphoadenylyl sulfate <=> 3beta-Hydroxypregn-5-en-20-one sulfate + Adenosine 3',5'-bisphosphate (R08978, EC 2.8.2.2). Catalysed by alcohol sulfotransferase: sult2st2, 105891760, 105891818, 105891819.
- 17alpha-Hydroxyprogesterone <=> Androstenedione. 17alpha-Hydroxyprogesterone + [Reduced NADPH---hemoprotein reductase] + Oxygen <=> Androstenedione + Acetate + [Oxidized NADPH---hemoprotein reductase] + H2O (R08518, EC 1.14.14.32). Catalysed by steroid 17alpha-monooxygenase / 17alpha-hydroxyprogesterone deacetylase: cyp17a2, cyp17a1.
- Androstenedione <=> 11beta-Hydroxyandrost-4-ene-3,17-dione. 2 Reduced adrenal ferredoxin + Androstenedione + Oxygen + 2 H+ <=> 11beta-Hydroxyandrost-4-ene-3,17-dione + 2 Oxidized adrenal ferredoxin + H2O (R02725, EC 1.14.15.4). Catalysed by steroid 11beta-monooxygenase: cyp11c1.
- 11beta-Hydroxyandrost-4-ene-3,17-dione <=> Adrenosterone. 11beta-Hydroxyandrost-4-ene-3,17-dione + NADP+ <=> Adrenosterone + NADPH + H+ (R04758, EC 1.1.1.146). Catalysed by corticosteroid 11-beta-dehydrogenase isozyme 1: 105888697, hsd11b1la.
- Androstenedione <=> 5alpha-Androstane-3,17-dione. 5alpha-Androstane-3,17-dione + NADP+ <=> Androstenedione + NADPH + H+ (R10242, EC 1.3.1.22). Catalysed by 3-oxo-5-alpha-steroid 4-dehydrogenase 1: srd5a1; 3-oxo-5-alpha-steroid 4-dehydrogenase 2: srd5a2a, 105911574; 3-oxo-5-alpha-steroid 4-dehydrogenase 3 / polyprenol reductase: srd5a3.
- 5alpha-Androstane-3,17-dione <=> Dihydrotestosterone. 5alpha-Androstane-3,17-dione + NADPH + H+ <=> Dihydrotestosterone + NADP+ (R13220, EC 1.1.1.64). Catalysed by testosterone 17beta-dehydrogenase (NADP+): hsd17b3.
- Androsterone <=> 5alpha-Androstane-3,17-dione. Androsterone + NAD+ <=> 5alpha-Androstane-3,17-dione + NADH + H+ (R02476, EC 1.1.1.-). Catalysed by 11-cis-retinol dehydrogenase / 3alpha-hydroxysteroid dehydrogenase: rdh5.
- Androsterone <=> Androsterone glucuronide. Androsterone + UDP-glucuronate <=> Androsterone glucuronide + UDP (R02478, EC 2.4.1.17). Catalysed by glucuronosyltransferase: 105888950, 105888953, 105888961, 105892331, 105892333, 105892510, 105892771, ugt1b1, 105898547, ugt5g2, 105902453, 105902454, 105902534, 105902657, 105902658, 105902661, ugt2b3, 105903084, 105903105, ugt5e1, 116217914, 116219999, 116225256, 122128480, 122130402, 122130403, ugt5d1, 122132950.
- Progesterone <=> 5beta-Pregnane-3,20-dione. 5beta-Pregnane-3,20-dione + Acceptor <=> Progesterone + Reduced acceptor (R02215, EC 1.3.99.6). Catalysed by 3-oxo-5-beta-steroid 4-dehydrogenase: 105913388.
- Progesterone <=> 11beta-Hydroxyprogesterone. Progesterone + 2 Reduced ferredoxin + Oxygen + 2 H+ <=> 11beta-Hydroxyprogesterone + 2 Oxidized ferredoxin + H2O (R02218, EC 1.14.15.4). Catalysed by steroid 11beta-monooxygenase: cyp11c1.
- 11beta-Hydroxyprogesterone <=> Corticosterone. 11beta-Hydroxyprogesterone + [Reduced NADPH---hemoprotein reductase] + Oxygen <=> Corticosterone + [Oxidized NADPH---hemoprotein reductase] + H2O (R03849, EC 1.14.14.16). Catalysed by steroid 21-monooxygenase: cyp21a2.
- Progesterone <=> 5beta-Pregnane-3,20-dione. Progesterone + NADPH + H+ <=> 5beta-Pregnane-3,20-dione + NADP+ (R02219, EC 1.3.1.3). Catalysed by 3-oxo-5-beta-steroid 4-dehydrogenase: 105913388.
- Dehydroepiandrosterone <=> Dehydroepiandrosterone sulfate. Dehydroepiandrosterone sulfate + H2O <=> Dehydroepiandrosterone + Sulfate (R03404, EC 3.1.6.2). Catalysed by steryl-sulfatase: sts.
- Dehydroepiandrosterone <=> Dehydroepiandrosterone sulfate. 3'-Phosphoadenylyl sulfate + Dehydroepiandrosterone <=> Adenosine 3',5'-bisphosphate + Dehydroepiandrosterone sulfate (R03405, EC 2.8.2.2). Catalysed by alcohol sulfotransferase: sult2st2, 105891760, 105891818, 105891819.
- Estrone <=> Estradiol-17beta. Estradiol-17beta + NAD+ <=> Estrone + NADH + H+ (R02352, EC 1.1.1.62). Catalysed by 17beta-estradiol 17-dehydrogenase / very-long-chain 3-oxoacyl-CoA reductase: hsd17b12b (105889166), hsd20b2 (105906694), hsd17b12a (105913390); 17beta-estradiol 17-dehydrogenase / 3alpha(17beta)-hydroxysteroid dehydrogenase (NAD+) / 3-oxoacyl-[acyl-carrier protein] reductase alpha subunit: hsd17b8; 17beta-estradiol 17-dehydrogenase / 3beta-hydroxysteroid 3-dehydrogenase: hsd17b7.
- Estradiol-17beta <=> 19-Oxotestosterone. 19-Oxotestosterone + Oxygen + [Reduced NADPH---hemoprotein reductase] <=> Estradiol-17beta + Formate + [Oxidized NADPH---hemoprotein reductase] + H2O (R03087, EC 1.14.14.14). Catalysed by aromatase: cyp19a1a, cyp19a1b.
- 19-Oxotestosterone <=> 19-Hydroxytestosterone. 19-Hydroxytestosterone + [Reduced NADPH---hemoprotein reductase] + Oxygen <=> 19-Oxotestosterone + [Oxidized NADPH---hemoprotein reductase] + 2 H2O (R04761, EC 1.14.14.14). Catalysed by aromatase: cyp19a1a, cyp19a1b.
- 19-Hydroxytestosterone <=> Testosterone. Testosterone + [Reduced NADPH---hemoprotein reductase] + Oxygen <=> 19-Hydroxytestosterone + [Oxidized NADPH---hemoprotein reductase] + H2O (R02501, EC 1.14.14.14). Catalysed by aromatase: cyp19a1a, cyp19a1b.
- Testosterone <=> Androstenediol. Testosterone + H+ + NADH <=> Androstenediol + NAD+ (R02499, EC 1.1.1.145, 5.3.3.1). Catalysed by 3beta-hydroxy-Delta5-steroid dehydrogenase / steroid Delta-isomerase: 105913236, 105913280, 105913281.
- Estriol <=> 16alpha-Hydroxyestrone. Estriol + NAD+ <=> 16alpha-Hydroxyestrone + NADH + H+ (R04681, EC 1.1.1.62). Catalysed by 17beta-estradiol 17-dehydrogenase / very-long-chain 3-oxoacyl-CoA reductase: hsd17b12b, hsd20b2, hsd17b12a; 17beta-estradiol 17-dehydrogenase / 3alpha(17beta)-hydroxysteroid dehydrogenase (NAD+) / 3-oxoacyl-[acyl-carrier protein] reductase alpha subunit: hsd17b8; 17beta-estradiol 17-dehydrogenase / 3beta-hydroxysteroid 3-dehydrogenase: hsd17b7.
- Estriol <=> 16alpha-Hydroxyestrone. Estriol + NADP+ <=> 16alpha-Hydroxyestrone + NADPH + H+ (R04682, EC 1.1.1.62). Catalysed by 17beta-estradiol 17-dehydrogenase / very-long-chain 3-oxoacyl-CoA reductase: hsd17b12b, hsd20b2, hsd17b12a; 17beta-estradiol 17-dehydrogenase / 3alpha(17beta)-hydroxysteroid dehydrogenase (NAD+) / 3-oxoacyl-[acyl-carrier protein] reductase alpha subunit: hsd17b8; 17beta-estradiol 17-dehydrogenase / 3beta-hydroxysteroid 3-dehydrogenase: hsd17b7.
- Estrone <=> Estradiol-17beta. Estradiol-17beta + NADP+ <=> Estrone + NADPH + H+ (R02353, EC 1.1.1.62). Catalysed by 17beta-estradiol 17-dehydrogenase / very-long-chain 3-oxoacyl-CoA reductase: hsd17b12b, hsd20b2, hsd17b12a; 17beta-estradiol 17-dehydrogenase / 3alpha(17beta)-hydroxysteroid dehydrogenase (NAD+) / 3-oxoacyl-[acyl-carrier protein] reductase alpha subunit: hsd17b8; 17beta-estradiol 17-dehydrogenase / 3beta-hydroxysteroid 3-dehydrogenase: hsd17b7.
- Estrone <=> 16alpha-Hydroxyestrone. Estrone + H+ + Oxygen + NADPH <=> 16alpha-Hydroxyestrone + NADP+ + H2O (R02356, EC 1.14.14.1). Catalysed by cytochrome P450 family 3 subfamily A: 105890717, 105894071, 105896823, 105896847, 105908606, 122131936.
- Thymine <=> Thymidine. Thymidine + Orthophosphate <=> Thymine + 2-Deoxy-D-ribose 1-phosphate (R01570, EC 2.4.2.4). Catalysed by thymidine phosphorylase: tymp (105897530).
- Thymidine <=> dTMP. ATP + Thymidine <=> ADP + dTMP (R01567, EC 2.7.1.21). Catalysed by thymidine kinase: tk2 (105897814), tk1 (105904693).
- dTMP <=> dTDP. dTDP + H2O <=> dTMP + Orthophosphate (R02092, EC 3.6.1.5). Catalysed by apyrase: entpd8, entpd1, entpd3.
- dTDP <=> dTTP. dTTP + H2O <=> dTDP + Orthophosphate (R02095, EC 3.6.1.5). Catalysed by apyrase: entpd8, entpd1, entpd3.
- dTTP <=> dTMP. dTTP + H2O <=> dTMP + Diphosphate (R11323, EC 3.6.1.9, 3.6.1.-). Catalysed by ectonucleotide pyrophosphatase/phosphodiesterase family member 1/3: enpp1, 105909028; putative bifunctional nucleoside triphosphate pyrophosphatase / methyltransferase: asmtl.
- Thymidine <=> dTMP. dTMP + H2O <=> Thymidine + Orthophosphate (R01569, EC 3.1.3.5, 3.1.3.89). Catalysed by 5'-nucleotidase: nt5c2l1, nt5c2b, nt5c1aa, 105894157, 105895584, 105895607, nt5m, 105899417, 105900438, nt5c1ab, nt5c2a; 5'-deoxynucleotidase: hddc2; 5'-nucleotidase: nt5e.
- iGb4-Cer + UDP-N-acetyl-D-galactosamine <=> (Gal)2 (GalNAc)2 (Glc)1 (Cer)1. UDP-N-acetyl-D-galactosamine + iGb4-Cer <=> UDP + G02977 (R11322, EC 2.4.1.88). Catalysed by globoside alpha-N-acetylgalactosaminyltransferase: 105902476.
- Thomsen-Friedenreich antigen <=> Sialyl T antigen. CMP-N-acetylneuraminate + Thomsen-Friedenreich antigen <=> CMP + Sialyl T antigen (R05913, EC 2.4.3.4). Catalysed by beta-galactoside alpha-2,3-sialyltransferase (sialyltransferase 4A): 105904934; beta-galactoside alpha-2,3-sialyltransferase (sialyltransferase 4B): st3gal2 (105892461).
- Sialyl T antigen <=> (Gal)1 (GalNAc)1 (Neu5Ac)2 (Ser/Thr)1. CMP-N-acetylneuraminate + Sialyl T antigen <=> CMP + G00027 (R05914, EC 2.4.3.3, 2.4.3.7). Catalysed by N-acetylgalactosaminide alpha-2,6-sialyltransferase (sialyltransferase 7C): st6galnac3 (105889523); alpha-N-acetylgalactosaminide alpha-2,6-sialyltransferase (sialyltransferase 7B): st6galnac (105893590), st6galnac2 (105901726).
- (GalNAc)1 (GlcNAc)1 (Ser/Thr)1 <=> (Gal)1 (GalNAc)1 (GlcNAc)1 (Ser/Thr)1. UDP-D-galactose + G00031 <=> UDP + G00032 (R07628, EC 2.4.1.-). Catalysed by beta-1,4-galactosyltransferase 5: 105893644, b4galt5.
- Biotin <=> Biotinyl-5'-AMP. ATP + Biotin <=> Diphosphate + Biotinyl-5'-AMP (R01074, EC 6.3.4.10, 6.3.4.11, 6.3.4.15, 6.3.4.9). Catalysed by biotin---protein ligase: hlcs (105902089).
- Biotinyl-5'-AMP <=> Holo-[carboxylase]. Biotinyl-5'-AMP + Apo-[carboxylase] <=> AMP + Holo-[carboxylase] (R05145, EC 6.3.4.10, 6.3.4.11, 6.3.4.15, 6.3.4.9). Catalysed by biotin---protein ligase: hlcs.
- HCO3- <=> CO2. HCO3- + H+ <=> CO2 + H2O (R10092, EC 4.2.1.1). Catalysed by carbonic anhydrase: ca12 (105892534), ca8 (105893806), ca9 (105894650), ca6 (105898946), ca5a (105905147), ca7 (105907053), car15 (105907784), ca14 (105912988), 122132992; carbonic anhydrase 2: cahz (105900523), 105910902; carbonic anhydrase 4: ca4a (105896054), ca4c (105896217), 105909794, ca4b (105911020), 116218748, 116218749.
- Starch <=> alpha-D-Glucose. Starch + H2O <=> D-Glucose + Starch (R01790, EC 3.2.1.3). Catalysed by maltase-glucoamylase: 105894942, si.
- Starch <=> Dextrin. Starch <=> Dextrin + Maltose (R02112, EC 3.2.1.1). Catalysed by alpha-amylase: 105889387.
- Maltodextrin <=> Maltose. Maltodextrin + H2O <=> Maltose (R11262, EC 3.2.1.1). Catalysed by alpha-amylase: 105889387.
- Maltose <=> D-Glucose. Maltose + H2O <=> 2 D-Glucose (R00028, EC 3.2.1.20). Catalysed by maltase-glucoamylase: 105894942, si; lysosomal alpha-glucosidase: gaa, 105905770; neutral alpha-glucosidase C: ganc.
- S-Adenosyl-L-homocysteine <=> S-Adenosyl-L-methionine. S-Adenosyl-L-methionine + Glycine <=> S-Adenosyl-L-homocysteine + Sarcosine (R00367, EC 2.1.1.20). Catalysed by glycine N-methyltransferase: gnmt (105888545).
- 6-Pyruvoyltetrahydropterin <=> 6-Lactoyl-5,6,7,8-tetrahydropterin. 6-Lactoyl-5,6,7,8-tetrahydropterin + NADP+ <=> 6-Pyruvoyltetrahydropterin + NADPH + H+ (R04285, EC 1.1.1.184, 1.1.1.21). Catalysed by aldehyde reductase: akr1b1.2; carbonyl reductase 1: 105904445, cbr1l (105904453), cbr1 (105911897).
- 6-Lactoyl-5,6,7,8-tetrahydropterin <=> Tetrahydrobiopterin. Tetrahydrobiopterin + NADP+ <=> 6-Lactoyl-5,6,7,8-tetrahydropterin + NADPH + H+ (R01813, EC 1.1.1.153). Catalysed by sepiapterin reductase: sprb, spra.
- Tetrahydrobiopterin <=> Dihydrobiopterin. Dihydrobiopterin + NADH + H+ <=> Tetrahydrobiopterin + NAD+ (R01793, EC 1.5.1.34). Catalysed by dihydropteridine reductase: qdprb.1 (105908429), 105908699.
- 7,8-Dihydrobiopterin <=> Sepiapterin. 7,8-Dihydrobiopterin + NADP+ <=> Sepiapterin + NADPH + H+ (R02975, EC 1.1.1.153, 1.1.1.184). Catalysed by sepiapterin reductase: sprb, spra; carbonyl reductase 1: 105904445, cbr1l, cbr1.
- Tetrahydrobiopterin <=> Dihydrobiopterin. Dihydrobiopterin + NADPH + H+ <=> Tetrahydrobiopterin + NADP+ (R01794, EC 1.5.1.34). Catalysed by dihydropteridine reductase: qdprb.1, 105908699.
- Tetrahydrobiopterin <=> 4a-Hydroxytetrahydrobiopterin. L-Phenylalanine + Tetrahydrobiopterin + Oxygen <=> L-Tyrosine + 4a-Hydroxytetrahydrobiopterin (R07211, EC 1.14.16.1). Catalysed by phenylalanine-4-hydroxylase: pah.
- 4a-Hydroxytetrahydrobiopterin <=> Dihydrobiopterin. 4a-Hydroxytetrahydrobiopterin <=> Dihydrobiopterin + H2O (R04734, EC 4.2.1.96). Catalysed by 4a-hydroxytetrahydrobiopterin dehydratase: 105890513, pcbd1 (105890891).
- Tetrahydrobiopterin <=> 4a-Hydroxytetrahydrobiopterin. L-Tyrosine + Tetrahydrobiopterin + Oxygen <=> 3,4-Dihydroxy-L-phenylalanine + 4a-Hydroxytetrahydrobiopterin (R07212, EC 1.14.16.2). Catalysed by tyrosine 3-monooxygenase: th, th2.
- Tetrahydrobiopterin <=> 4a-Hydroxytetrahydrobiopterin. L-Tryptophan + Tetrahydrobiopterin + Oxygen <=> 5-Hydroxy-L-tryptophan + 4a-Hydroxytetrahydrobiopterin (R07213, EC 1.14.16.4). Catalysed by tryptophan 5-monooxygenase: 105893026, tph2, tph1a.
- Tetrahydrobiopterin <=> 6-(1'-Hydroxy-2'-oxopropyl)-tetrahydropterin. Tetrahydrobiopterin + NADP+ <=> 6-(1'-Hydroxy-2'-oxopropyl)-tetrahydropterin + NADPH + H+ (R11764, EC 1.1.1.21). Catalysed by aldehyde reductase: akr1b1.2.
- 6-(1'-Hydroxy-2'-oxopropyl)-tetrahydropterin <=> 6-Pyruvoyltetrahydropterin. 6-(1'-Hydroxy-2'-oxopropyl)-tetrahydropterin + NADP+ <=> 6-Pyruvoyltetrahydropterin + NADPH + H+ (R11763, EC 1.1.1.153). Catalysed by sepiapterin reductase: sprb, spra.
- N-Acetylneuraminate <=> N-Acetyl-D-mannosamine. N-Acetylneuraminate <=> N-Acetyl-D-mannosamine + Pyruvate (R01811, EC 4.1.3.3). Catalysed by N-acetylneuraminate lyase: npl (105910765), 122131288.
- Tyramine <=> 4-Hydroxyphenylacetaldehyde. Tyramine + H2O + Oxygen <=> 4-Hydroxyphenylacetaldehyde + Ammonia + Hydrogen peroxide (R02382, EC 1.4.3.21, 1.4.3.4). Catalysed by monoamine oxidase: si:ch211-127i16.2, maoa; primary-amine oxidase: aoc2.
- Very-long-chain acyl-CoA <=> Very-long-chain trans-2,3-dehydroacyl-CoA. Very-long-chain acyl-CoA + NADP+ <=> Very-long-chain trans-2,3-dehydroacyl-CoA + NADPH + H+ (R10828, EC 1.3.1.93). Catalysed by very-long-chain enoyl-CoA reductase: tecrl2a (105889329), tecrb (105891265), 105910677, tecra (105910973).
- 1,3-Diaminopropane <=> 3-Aminopropanal. 1,3-Diaminopropane + Oxygen + H2O <=> 3-Aminopropanal + Ammonia + Hydrogen peroxide (R03139, EC 1.4.3.21). Catalysed by primary-amine oxidase: aoc2.
- Sphinganine <=> Sphinganine 1-phosphate. ATP + Sphinganine <=> ADP + Sphinganine 1-phosphate (R02976, EC 2.7.1.91). Catalysed by sphingosine kinase: 105898566.
- Sphinganine 1-phosphate <=> Ethanolamine phosphate. Sphinganine 1-phosphate <=> Ethanolamine phosphate + Hexadecanal (R02464, EC 4.1.2.27). Catalysed by sphinganine-1-phosphate aldolase: sgpl1.
- Ethanolamine phosphate <=> Acetaldehyde. Ethanolamine phosphate + H2O <=> Acetaldehyde + Ammonia + Orthophosphate (R00748, EC 4.2.3.2). Catalysed by ethanolamine-phosphate phospho-lyase: etnppl (105904746).
- Sphinganine <=> Dihydroceramide. Dihydroceramide + H2O <=> Fatty acid + Sphinganine (R06518, EC 3.5.1.23). Catalysed by dihydroceramidase: acer3 (105904457); acid ceramidase: asah1b, 105911479; neutral ceramidase: asah2.
- Sphinganine <=> Sphinganine 1-phosphate. Sphinganine 1-phosphate + H2O <=> Sphinganine + Orthophosphate (R06520, EC 3.1.3.4). Catalysed by phospholipid phosphatase: plpp1b, plpp1a, 105895834, ppap2d, plpp3, plpp2a, 122128766, plpp2b, 122130299, 122131294; sphingosine-1-phosphate phosphatase 1: sgpp1b (105890348), sgpp1a (105897768); sphingosine-1-phosphate phosphotase 2: sgpp2 (105890585).
- Phytosphingosine <=> Phytoceramide. Phytoceramide + H2O <=> Fatty acid + Phytosphingosine (R06528, EC 3.5.1.23). Catalysed by acid ceramidase: asah1b, 105911479; neutral ceramidase: asah2.
- N-Acylsphingosine <=> Ceramide 1-phosphate. ATP + N-Acylsphingosine <=> ADP + Ceramide 1-phosphate (R01495, EC 2.7.1.138). Catalysed by ceramide kinase: cerk (105896935), zgc:158263 (105897271).
- N-Acylsphingosine <=> Sphingosine. Acyl-CoA + Sphingosine <=> CoA + N-Acylsphingosine (R01496, EC 2.3.1.291, 2.3.1.297, 2.3.1.298, 2.3.1.299). Catalysed by sphingoid base N-stearoyltransferase: 105889431, cers1; sphingoid base N-palmitoyltransferase: cers6, 105911943, cers5; very-long-chain ceramide synthase: cers4a, cers2a, 105903915, cers2b; very-long-chain ceramide synthase / ultra-long-chain ceramide synthase: cers3a.
- Sphingosine <=> Psychosine. UDP-alpha-D-galactose + Sphingosine <=> UDP + Psychosine (R01928, EC 2.4.1.47). Catalysed by ceramide galactosyltransferase: ugt8.
- Sphingosine <=> Sphingosine 1-phosphate. Sphingosine 1-phosphate + H2O <=> Sphingosine + Orthophosphate (R06521, EC 3.1.3.4). Catalysed by phospholipid phosphatase: plpp1b, plpp1a, 105895834, ppap2d, plpp3, plpp2a, 122128766, plpp2b, 122130299, 122131294; sphingosine-1-phosphate phosphatase 1: sgpp1b, sgpp1a; sphingosine-1-phosphate phosphotase 2: sgpp2.
- Sphingosine <=> Psychosine. Psychosine + H2O <=> D-Galactose + Sphingosine (R13179, EC 3.2.1.46). Catalysed by galactosylceramidase: 105899436, galcb (105908248).
- N-Acylsphingosine <=> Glucosylceramide. Glucosylceramide + H2O <=> D-Glucose + N-Acylsphingosine (R01498, EC 3.2.1.45). Catalysed by glucosylceramidase: gba1 (105906733); non-lysosomal glucosylceramidase: gba2 (105904567).
- N-Acylsphingosine <=> Sphingomyelin. Sphingomyelin + H2O <=> N-Acylsphingosine + Choline phosphate (R02541, EC 3.1.4.12). Catalysed by sphingomyelin phosphodiesterase: smpd1 (122132183); sphingomyelin phosphodiesterase 2: smpd2b (105907814), smpd2a (122131754); sphingomyelin phosphodiesterase 3: smpd3 (105911264), smpd5 (105911429); sphingomyelin phosphodiesterase 4: smpd4 (105890674); ectonucleotide pyrophosphatase/phosphodiesterase family member 7: 105898559, 105907477, zgc:153896 (105910484).
- N-Acylsphingosine <=> Galactosylceramide. Galactosylceramide + H2O <=> D-Galactose + N-Acylsphingosine (R03617, EC 3.2.1.46). Catalysed by galactosylceramidase: 105899436, galcb.
